Biosynthesis of amino acids - Streptococcus pyogenes NZ131 (serotype M49)
KEGG pathway soz01230
Organism: Streptococcus pyogenes NZ131 (serotype M49) (Prokaryotes > Bacteria > Bacilli > Streptococcus)
Derived from the reference map by orthology, which does not show that the pathway is active here.
Class: Pathway map

## Shikimate pathway, phosphoenolpyruvate + erythrose-4P => chorismate (module M00022, complete in this genome)
(1) Phosphoenolpyruvate + D-Erythrose 4-phosphate => 2-Dehydro-3-deoxy-D-arabino-heptonate 7-phosphate. Phosphoenolpyruvate + D-Erythrose 4-phosphate + H2O <=> 2-Dehydro-3-deoxy-D-arabino-heptonate 7-phosphate + Orthophosphate (R01826, EC 2.5.1.54). Catalysed by 3-deoxy-7-phosphoheptulonate synthase: aroA2 (Spy49_1220).
(2) 2-Dehydro-3-deoxy-D-arabino-heptonate 7-phosphate => 3-Dehydroquinate. 2-Dehydro-3-deoxy-D-arabino-heptonate 7-phosphate <=> 3-Dehydroquinate + Orthophosphate (R03083, EC 4.2.3.4). Catalysed by 3-dehydroquinate synthase: aroB (Spy49_1221).
(3) 3-Dehydroquinate => 3-Dehydroshikimate. 3-Dehydroquinate <=> 3-Dehydroshikimate + H2O (R03084, EC 4.2.1.10). Catalysed by 3-dehydroquinate dehydratase I: aroD (Spy49_0634).
(4) 3-Dehydroshikimate => Shikimate. Shikimate + NADP+ <=> 3-Dehydroshikimate + NADPH + H+ (R02413, EC 1.1.1.25). Catalysed by shikimate dehydrogenase: aroE.2 (Spy49_0450).
(5) Shikimate => Shikimate 3-phosphate. ATP + Shikimate <=> ADP + Shikimate 3-phosphate (R02412, EC 2.7.1.71). Catalysed by shikimate kinase: aroK (Spy49_1074c).
(6) Shikimate 3-phosphate => 5-O-(1-Carboxyvinyl)-3-phosphoshikimate. Phosphoenolpyruvate + Shikimate 3-phosphate <=> Orthophosphate + 5-O-(1-Carboxyvinyl)-3-phosphoshikimate (R03460, EC 2.5.1.19). Catalysed by 3-phosphoshikimate 1-carboxyvinyltransferase: aroA1 (Spy49_1075c).
(7) 5-O-(1-Carboxyvinyl)-3-phosphoshikimate => Chorismate. 5-O-(1-Carboxyvinyl)-3-phosphoshikimate <=> Chorismate + Orthophosphate (R01714, EC 4.2.3.5). Catalysed by chorismate synthase: aroF (Spy49_0635).

## Glycolysis, core module involving three-carbon compounds (module M00002, complete in this genome)
(1) Glycerone phosphate <=> D-Glyceraldehyde 3-phosphate. D-Glyceraldehyde 3-phosphate <=> Glycerone phosphate (R01015, EC 5.3.1.1). Catalysed by triosephosphate isomerase (TIM): tpi (Spy49_0516).
(2) D-Glyceraldehyde 3-phosphate <=> 3-Phospho-D-glyceroyl phosphate. D-Glyceraldehyde 3-phosphate + Orthophosphate + NAD+ <=> 3-Phospho-D-glyceroyl phosphate + NADH + H+ (R01061, EC 1.2.1.12). Catalysed by glyceraldehyde 3-phosphate dehydrogenase (phosphorylating): plr (Spy49_0234).
(3) 3-Phospho-D-glyceroyl phosphate <=> 3-Phospho-D-glycerate. ATP + 3-Phospho-D-glycerate <=> ADP + 3-Phospho-D-glyceroyl phosphate (R01512, EC 2.7.2.3). Catalysed by phosphoglycerate kinase: pgk (Spy49_1553c).
(4) 3-Phospho-D-glycerate <=> 2-Phospho-D-glycerate. 2-Phospho-D-glycerate <=> 3-Phospho-D-glycerate (R01518, EC 5.4.2.11). Catalysed by 2,3-bisphosphoglycerate-dependent phosphoglycerate mutase: gpmA (Spy49_1143c).
(5) 2-Phospho-D-glycerate <=> Phosphoenolpyruvate. 2-Phospho-D-glycerate <=> Phosphoenolpyruvate + H2O (R00658, EC 4.2.1.11). Catalysed by enolase 1/2/3: eno (Spy49_0563).
(6) Phosphoenolpyruvate => Pyruvate. ATP + Pyruvate <=> ADP + Phosphoenolpyruvate (R00200, EC 2.7.1.40). Catalysed by pyruvate kinase: pyk (Spy49_1017c).

## Pentose phosphate pathway, non-oxidative phase, fructose-6P => ribose-5P (module M00007, complete in this genome)
(1) D-Fructose 6-phosphate + D-Glyceraldehyde 3-phosphate <=> D-Erythrose 4-phosphate + D-Xylulose 5-phosphate (R01067, EC 2.2.1.1). Catalysed by transketolase: tkt (Spy49_1300c).
(2) D-Erythrose 4-phosphate + D-Fructose 6-phosphate <=> Sedoheptulose 7-phosphate + D-Glyceraldehyde 3-phosphate. Sedoheptulose 7-phosphate + D-Glyceraldehyde 3-phosphate <=> D-Erythrose 4-phosphate + D-Fructose 6-phosphate (R08575, EC 2.2.1.2). Catalysed by transaldolase: tal (Spy49_1301c), Spy49_1609c.
(3) Sedoheptulose 7-phosphate + D-Glyceraldehyde 3-phosphate <=> D-Ribose 5-phosphate + D-Xylulose 5-phosphate (R01641, EC 2.2.1.1). Catalysed by transketolase: tkt.
(4) D-Xylulose 5-phosphate <=> D-Ribulose 5-phosphate. D-Ribulose 5-phosphate <=> D-Xylulose 5-phosphate (R01529, EC 5.1.3.1). Catalysed by ribulose-phosphate 3-epimerase: rpe (Spy49_0224).
(5) D-Ribulose 5-phosphate <=> D-Ribose 5-phosphate. D-Ribose 5-phosphate <=> D-Ribulose 5-phosphate (R01056, EC 5.3.1.6). Catalysed by ribose 5-phosphate isomerase A: rpiA (Spy49_0704).

## Proline biosynthesis, glutamate => proline (module M00015, complete in this genome)
(1) L-Glutamate => L-Glutamyl 5-phosphate. ATP + L-Glutamate <=> ADP + L-Glutamyl 5-phosphate (R00239, EC 2.7.2.11). Catalysed by glutamate 5-kinase: proB (Spy49_1296c).
(2) L-Glutamyl 5-phosphate => L-Glutamate 5-semialdehyde. L-Glutamate 5-semialdehyde + Orthophosphate + NADP+ <=> L-Glutamyl 5-phosphate + NADPH + H+ (R03313, EC 1.2.1.41). Catalysed by glutamate-5-semialdehyde dehydrogenase: proA (Spy49_1295c).
(3) L-Glutamate 5-semialdehyde => (S)-1-Pyrroline-5-carboxylate. L-Glutamate 5-semialdehyde <=> (S)-1-Pyrroline-5-carboxylate + H2O (R03314). Non-enzymatic.
(4) (S)-1-Pyrroline-5-carboxylate => L-Proline. L-Proline + NADP+ <=> (S)-1-Pyrroline-5-carboxylate + NADPH + H+ (R01251, EC 1.5.1.2). Catalysed by pyrroline-5-carboxylate reductase: proC (Spy49_0100).

## Cysteine biosynthesis, serine => cysteine (module M00021, complete in this genome)
(1) L-Serine => O-Acetyl-L-serine. L-Serine + Acetyl-CoA <=> O-Acetyl-L-serine + CoA (R00586, EC 2.3.1.30). Catalysed by serine O-acetyltransferase: cysE (Spy49_1606c).
(2) O-Acetyl-L-serine + Hydrogen sulfide => L-Cysteine. O-Acetyl-L-serine + Hydrogen sulfide <=> L-Cysteine + Acetate (R00897, EC 2.5.1.47). Catalysed by cysteine synthase: cysM (Spy49_1251).

## Cysteine biosynthesis, methionine => cysteine (module M00609, partly present)
(1) L-Methionine => S-Adenosyl-L-methionine. Orthophosphate + Diphosphate + S-Adenosyl-L-methionine <=> ATP + L-Methionine + H2O (R00177, EC 2.5.1.6). Catalysed by S-adenosylmethionine synthetase: Spy49_0455, metK (Spy49_1083c).
(2) S-Adenosyl-L-methionine => S-Adenosyl-L-homocysteine. Reaction R10404. No gene is listed for this step.
(3) S-Adenosyl-L-homocysteine => S-Ribosyl-L-homocysteine. S-Adenosyl-L-homocysteine + H2O <=> S-Ribosyl-L-homocysteine + Adenine (R00194, EC 3.2.2.9). Catalysed by adenosylhomocysteine nucleosidase: pfs (Spy49_0378).
(4) S-Ribosyl-L-homocysteine => L-Homocysteine. S-Ribosyl-L-homocysteine <=> (S)-4,5-Dihydroxypentane-2,3-dione + L-Homocysteine (R01291, EC 4.4.1.21). Catalysed by S-ribosylhomocysteine lyase: luxS (Spy49_1273).
(5) L-Homocysteine => L-Cystathionine. Reaction R10305. No gene is listed for this step.
(6) L-Cystathionine => L-Cysteine. Reaction R01001. No gene is listed for this step.

## Formaldehyde assimilation, ribulose monophosphate pathway (module M00345, partly present)
(1) D-Ribulose 5-phosphate + Formaldehyde <=> D-arabino-Hex-3-ulose 6-phosphate. Reaction R05338. No gene is listed for this step.
(2) D-arabino-Hex-3-ulose 6-phosphate <=> D-Fructose 6-phosphate. Reaction R05339. No gene is listed for this step.
(3) D-Fructose 6-phosphate <=> D-Fructose 1,6-bisphosphate. ATP + D-Fructose 6-phosphate <=> ADP + D-Fructose 1,6-bisphosphate (R00756, EC 2.7.1.11). Catalysed by 6-phosphofructokinase 1: pfk (Spy49_1018c).
(4) D-Fructose 1,6-bisphosphate <=> D-Glyceraldehyde 3-phosphate. D-Fructose 1,6-bisphosphate <=> Glycerone phosphate + D-Glyceraldehyde 3-phosphate (R01068, EC 4.1.2.13). Catalysed by fructose-bisphosphate aldolase, class II: fba (Spy49_1559c).

## Further reactions
- 3-Methyl-2-oxobutanoic acid <=> L-Valine. L-Valine + 2-Oxoglutarate <=> 3-Methyl-2-oxobutanoic acid + L-Glutamate (R01214, EC 2.6.1.42). Catalysed by branched-chain amino acid aminotransferase: bcaT (Spy49_0722).
- (S)-3-Methyl-2-oxopentanoic acid <=> L-Isoleucine. L-Isoleucine + 2-Oxoglutarate <=> (S)-3-Methyl-2-oxopentanoic acid + L-Glutamate (R02199, EC 2.6.1.42). Catalysed by branched-chain amino acid aminotransferase: bcaT.
- L-Cystathionine => L-Homocysteine. L-Cystathionine + H2O <=> L-Homocysteine + Ammonia + Pyruvate (R01286, EC 4.4.1.13). Catalysed by cysteine-S-conjugate beta-lyase: metB (Spy49_0151).
- Chorismate => Anthranilate. Chorismate + Ammonia <=> Anthranilate + Pyruvate + H2O (R00985, EC 4.1.3.27). Catalysed by anthranilate synthase component II: trpG (Spy49_1654).
- Chorismate => Anthranilate. Chorismate + L-Glutamine <=> Anthranilate + Pyruvate + L-Glutamate (R00986, EC 4.1.3.27). Catalysed by anthranilate synthase component II: trpG.
- Carbamoyl phosphate + L-Ornithine => L-Citrulline. Carbamoyl phosphate + L-Ornithine <=> Orthophosphate + L-Citrulline (R01398, EC 2.1.3.3). Catalysed by ornithine carbamoyltransferase: arcB (Spy49_1195c).
- Chorismate <=> Prephenate (R01715, EC 5.4.99.5). Catalysed by chorismate mutase: Spy49_0556.
- D-Ribose 5-phosphate => 5-Phospho-alpha-D-ribose 1-diphosphate. ATP + D-Ribose 5-phosphate <=> AMP + 5-Phospho-alpha-D-ribose 1-diphosphate (R01049, EC 2.7.6.1). Catalysed by ribose-phosphate pyrophosphokinase: prsA (Spy49_0016), prs (Spy49_0875c).
- L-Aspartate => L-Asparagine. ATP + L-Aspartate + Ammonia <=> AMP + Diphosphate + L-Asparagine (R00483, EC 6.3.1.1). Catalysed by aspartate--ammonia ligase: asnA (Spy49_1191c).
- L-Glutamate => L-Glutamine. ATP + L-Glutamate + Ammonia <=> ADP + Orthophosphate + L-Glutamine (R00253, EC 6.3.1.2). Catalysed by glutamine synthetase: glnA (Spy49_1550c).
- Glycine <=> L-Serine. 5,10-Methylenetetrahydrofolate + Glycine + H2O <=> Tetrahydrofolate + L-Serine (R00945, EC 2.1.2.1). Catalysed by glycine hydroxymethyltransferase: Spy49_0898.
- L-Serine => Pyruvate. L-Serine <=> Pyruvate + Ammonia (R00220, EC 4.3.1.17). Catalysed by L-serine dehydratase: sdhB (Spy49_1794), sdhA (Spy49_1795).
- 2-Oxoglutarate <=> L-Glutamate. L-Alanine + 2-Oxoglutarate <=> Pyruvate + L-Glutamate (R00258, EC 2.6.1.2). Catalysed by alanine-synthesizing transaminase: Spy49_1388c.
- (S)-1-Pyrroline-5-carboxylate => L-Proline. L-Proline + NAD+ <=> (S)-1-Pyrroline-5-carboxylate + NADH + H+ (R01248, EC 1.5.1.2). Catalysed by pyrroline-5-carboxylate reductase: proC.
- O-Phospho-L-serine => L-Cysteine. O-Phospho-L-serine + Hydrogen sulfide <=> L-Cysteine + Orthophosphate (R07274, EC 2.5.1.47). Catalysed by cysteine synthase: cysM.
- L-Leucine <=> 4-Methyl-2-oxopentanoate. L-Leucine + 2-Oxoglutarate <=> 4-Methyl-2-oxopentanoate + L-Glutamate (R01090, EC 2.6.1.42). Catalysed by branched-chain amino acid aminotransferase: bcaT.

## Modules complete in this genome
- Cysteine biosynthesis, serine => cysteine (M00021)
- Shikimate pathway, phosphoenolpyruvate + erythrose-4P => chorismate (M00022)
- Glycolysis, core module involving three-carbon compounds (M00002)
- PRPP biosynthesis, ribose-5P => PRPP (M00005)
- Pentose phosphate pathway, non-oxidative phase, fructose-6P => ribose-5P (M00007)
- Proline biosynthesis, glutamate => proline (M00015)
